Riboflavin metabolism in Corynebacterium matruchotii ATCC 14266
Subsystem of 553207.3 (emmamglass/ProbioticsAndWomensHealth), a genome-scale metabolic model of Corynebacterium matruchotii ATCC 14266. It holds 7 reactions and 8 genes.
The model file names no subsystems; reactions are grouped by the subsystem or pathway that their identifiers have in BiGG, VMH, KEGG or MetaCyc, so a group may be only a fragment of its pathway.
Gene identifiers with a prefix, such as mvs:MVIS_0797, appear to be sequence matches in KEGG and can belong to other species.

1. GTP 7,8-8,9-dihydrolase (diphosphate-forming) (rxn32287_c), EC 3.5.4.25
   3 H2O + GTP => 2,5-Diamino-6-(5'-phosphoribosylamino)-4-pyrimidineone + PPi + Formate + 3 H+  (cytosol)
   Genes: mvs:MVIS_0797

2. 5-amino-6-(5-phosphoribitylamino)uracil phosphatase (rxn31834_c), EC 3.1.3.-, 3.1.3.104
   5-Amino-6--5-phosphoribitylaminouracil + H2O => 4--1-D-Ribitylamino-5-aminouracil + Phosphate  (cytosol)
   Genes: enc:ECL_02874 or ntm:BTDUT50_04865 or erm:EYR00_04730 or tbc:A0O31_00816

3. 6,7-Dimethyl-8-(1-D-ribityl)lumazine:6,7-dimethyl-8-(1-D-ribityl) (rxn32591_c), EC 2.5.1.9
   2 6-7-Dimethyl-8--1-D-ribityllumazine + H+ => Riboflavin + 4--1-D-Ribitylamino-5-aminouracil  (cytosol)
   Genes: cdo:CDOO_07665

4. ATP:riboflavin 5'-phosphotransferase (rxn32424_c), EC 2.7.1.26
   Riboflavin + ATP <=> FMN + ADP  (cytosol)
   Genes: sbr:SY1_23010 or cmv:CMUST_09275

5. ATP:FMN adenylyltransferase (rxn33129_c), EC 2.7.7.2
   ATP + FMN => PPi + FAD  (cytosol)
   Genes: sbr:SY1_23010 or cmv:CMUST_09275

6. Fmn Hydrolase (rxn38689_c), EC 3.1.3.-, 3.1.3.102, 3.1.3.2
   H2O + FMN => Phosphate + H+ + Riboflavin  (cytosol)
   Genes: enc:ECL_02874 or erm:EYR00_04730 or tbc:A0O31_00816

7. Hydroquinone:oxygen oxidoreductase (rxn01699_c), EC 1.14.18.1
   O2 + 2 Quinol => 2 Chinone + 2 H2O  (cytosol)